L-threonine degradation I in an organism or community that the file does not name
Subsystem of output_orthofinder_from_UTI89 (PaulineGHG/aucomana), a genome-scale metabolic model of an organism or community that the file does not name. It holds 3 reactions and 8 genes.

- 2-oxobutanoate + CoA -> propanoyl-CoA + formate in the cytosol. Keto-acid formate acetyltransferase, encoded by (LF82_1622) or (LF82_2234).
- propanoate + ATP <-> propanoyl phosphate + ADP in the cytosol. acetate kinase, encoded by (LF82_2233) or (LF82_0017).
- L-threonine -> (2Z)-2-aminobut-2-enoate + H2O + H+ in the cytosol. L-serine dehydratase 1, encoded by (LF82_2236) or (LF82_2231) or (LF82_2094) or (LF82_1101).

Genes: LF82_1622, LF82_2234, LF82_2233, LF82_0017, LF82_2236, LF82_2231, LF82_2094, LF82_1101